One subsystem of AGORA2 Enterococcus faecalis T2, a genome-scale metabolic model of Enterococcus faecalis T2, version 2.01: 188 reactions and 140 genes.

reaction | equation | compartment | EC | gene rule | PMID
Demand for ATP, Cytosolic | ATP + Water => ADP + proton + hydrogenphosphate | cytosol | - | - | -
DNA replication | => DNA replication | cytosol | - | (WP_002359211.1 or EFBG_RS14030) and EFBG_RS10465 and (WP_002357484.1 or EFBG_RS20200) and EFBG_RS12850 and (EFBG_RS08185 or EFBG_RS21635 or EFBG_RS11210 or EFBG_RS18380) and EFBG_RS15575 and unknown gene and (EFBG_RS0107745 or EFBG_RS23270 or WP_002360851.1 or EFBG_RS14040 or EFBG_RS23335 or EFBG_RS09355 or WP_002414801.1 or WP_002364599.1 or EFBG_RS23550 or WP_002360789.1 or WP_002358253.1) and EFBG_RS20745 and EFBG_RS12745 and (EFBG_RS14025 or WP_002359210.1) and (WP_002360366.1 or EFBG_RS20825) and unknown gene and (WP_002356013.1 or EFBG_RS14005) and EFBG_RS17165 and EFBG_RS15480 and EFBG_RS11990 and EFBG_RS20355 and EFBG_RS10470 and EFBG_RS20360 and EFBG_RS14010 and EFBG_RS20690 and (EFBG_RS20750 or WP_002360352.1) | -
Protein biosynthesis | => Protein biosynthesis | cytosol | - | EFBG_RS11790 and (EFBG_RS09790 or EFBG_RS12010 or EFBG_RS09595) and (EFBG_RS14425 or EFBG_RS13710) and EFBG_RS14975 and EFBG_RS15050 and (EFBG_RS12755 or WP_002365369.1) and EFBG_RS14930 and EFBG_RS14965 and EFBG_RS12975 and EFBG_RS15040 and EFBG_RS14955 and EFBG_RS15015 and EFBG_RS19190 and EFBG_RS18870 and (EFBG_RS15390 or EFBG_RS12380 or EFBG_RS09800 or EFBG_RS15715) and EFBG_RS17380 and EFBG_RS15010 and EFBG_RS14960 and EFBG_RS14940 and EFBG_RS18865 and EFBG_RS14895 and EFBG_RS12790 and EFBG_RS10485 and EFBG_RS14035 and EFBG_RS10480 and EFBG_RS14045 and EFBG_RS21195 and EFBG_RS17180 and EFBG_RS17040 and EFBG_RS15045 and EFBG_RS15020 and EFBG_RS15780 and EFBG_RS15005 and EFBG_RS15220 and EFBG_RS14925 and EFBG_RS17505 and EFBG_RS15060 and EFBG_RS19980 and EFBG_RS15775 and EFBG_RS11370 and EFBG_RS14970 and EFBG_RS14890 and (EFBG_RS17920 or EFBG_RS16230) and EFBG_RS10845 and (EFBG_RS19770 or EFBG_RS09975) and EFBG_RS10490 and EFBG_RS14195 and EFBG_RS13495 and EFBG_RS12310 and EFBG_RS11430 and EFBG_RS22150 and EFBG_RS15380 and EFBG_RS17345 and EFBG_RS14055 and EFBG_RS14985 and (EFBG_RS14990 or EFBG_RS09785 or EFBG_RS12385) and EFBG_RS11365 and EFBG_RS14950 and EFBG_RS14945 and EFBG_RS17350 and EFBG_RS12315 and EFBG_RS14935 and EFBG_RS11615 and EFBG_RS14920 and EFBG_RS14000 and (WP_002404414.1 or EFBG_RS15195) and EFBG_RS17305 and EFBG_RS14205 and EFBG_RS14995 and EFBG_RS22425 and EFBG_RS22420 and EFBG_RS14980 and EFBG_RS15000 and EFBG_RS12950 and EFBG_RS11625 and unknown gene and EFBG_RS15785 | -
RNA transcription | => RNA transcription | cytosol | - | EFBG_RS22040 and EFBG_RS20655 and EFBG_RS15055 and (EFBG_RS13995 or WP_002356011.1) and EFBG_RS12845 and EFBG_RS12285 and unknown gene and EFBG_RS21680 and EFBG_RS12280 and unknown gene and EFBG_RS19185 and EFBG_RS20820 and EFBG_RS22045 | -
Boundary reactions, cytosol, leaves the system: 2-(Hydroxymethyl)phenol; 4-Hydroxy-benzyl alcohol; 5-deoxyribose; 5-Methylthio-D-ribose; glycolaldehyde; Hydroquinone; Sodium; teichuronic acid (GlcA + GalNac, 45 repeating unit).
Boundary reactions, cytosol, both ways: 4,5-dihydroxy-2,3-pentanedione; Produced biomass; Peptidoglycan polymer (n-1 subunits).
Boundary reactions, extracellular space, both ways: 1,5-Diaminopentane; 2-Oxobutanoate; L-dopa; 4-Aminobenzoate; 4-Amino-5-hydroxymethyl-2-methylpyrimidine; 5-Fluorouracil; 5-Methyltetrahydrofolate; 7-Aminoclonazepam; chenodeoxycholate; Acetate; Acetaldehyde; N-acetyl-D-glucosamine; (R)-Acetoin; Adenine; Adenosine; Adenosylcobalamin; L-alanine; L-alanyl-L-aspartate; L-alanyl-L-glutamine; L-alanyl-L-glutamate; L-alanylglycine; L-alanyl-L-histidine; L-alanyl-L-leucine; L-alanyl-L-threonine; Allantoin; 7-Amino Nitrozepam; L-arabinose; Arbutin; L-arginine; Arsenobetaine; L-asparagine; L-aspartate; Biotin; calcium(2+); Cob(I)alamin; Cob(II)alamin; Cadmium; cellobiose; L-cysteinylglycine; Chloramphenicol; Choline; Cholate; Choline sulfate; Citrate; Chloride; Carbon dioxide; Co2+; L-Carnitine; cytosine; crotonobetaine; Cu2+; L-cysteine; Clonazepam; deoxycholic acid; Gemcitabine; 2,2-Difluorodeoxyuridine; glycochenodeoxycholate; Dopamine; 2-deoxy-D-ribose; Ethanolamine; Ethanol; 5-Fluorocytosine; Fe2+; Fe3+; Ferrichrome; Folate; Formate; D-Fructose; D-Galactose; galactitol; D-Glucosamine; gamma-butyrobetaine; glycocholate; D-glucose; D-gluconate; L-glutamine; L-glutamate; Glycine; Glycyl-L-asparagine; Glycyl-L-aspartate; glycine betaine; Glycerol; Gly-Cys; Glycyl-L-glutamine; Glycyl-L-glutamate; Glycylleucine; Glycyl-L-methionine; Glycylphenylalanine; Glycylproline; Glycyl-L-tyrosine; Guanine; proton; Water; Hydrogen sulfide; Hg2+; L-histidine; Hypoxanthine; L-isoleucine; potassium; Kestose (2 fru, 1 glc inulin-type fructo-oligosaccharide); Kestopentaose (4 fru, 1 glc inulin-type fructo-oligosaccharide); Kestotetraose (3 fru, 1 glc inulin-type fructo-oligosaccharide); L-lactate; Lactulose; Lactose; L-leucine; L-lysine; L-malate; Maltose; Maltohexaose; maltotriose; D-Mannose; D-Methionine; L-methionine; L-methionyl-L-alanine; L-methionine-R-sulfoxide; L-Methionine Sulfoxide; magnesium; Mn2+; D-Mannitol; Menaquinone 7; Menaquinone 8; Sodium; Nicotinate; Nitrosochloramphenicol; Ammonium; NMN; Nitrite; Nitrate; Nitrazepam, Benzalin, Neozepam; O2; Ornithine; Lead; L-phenylalanine; Protoheme; hydrogenphosphate; (R)-Pantothenate; Diphosphate; L-proline; Putrescine; Pyridoxamine; Pyridoxal; Pyridoxine; Pyruvate; Ubiquinone-8; R406; R788 (Fostamatinib); D-ribose; Riboflavin; Salicin.
Boundary reactions, extracellular space, both ways: D-glucitol; L-serine; sulfate; Spermidine; Succinate; Sucrose; Taurine; taurocholate; taurochenodeoxycholate; Taurodeoxycholic acid; 5,6,7,8-Tetrahydrofolate; Thiamin; L-threonine; trimethylamine; Trimethylamine N-oxide; Trehalose; L-tryptophan; Tyramine; L-tyrosine; uracil; L-valine; Xanthine; Zinc.

Subsystem: Exchange/demand reaction